Atrazine degradation in Paucilactobacillus vaccinostercus DSM 20634
Subsystem of Lactobacillus vaccinostercus DSM 20634 (Tjmoutinho/Lactobacillus), a genome-scale metabolic model of Paucilactobacillus vaccinostercus DSM 20634. It holds 4 reactions and 3 genes.
The model file names no subsystems; reactions are grouped by the subsystem or pathway that their identifiers have in BiGG, VMH, KEGG or MetaCyc, so a group may be only a fragment of its pathway.

1. rxn04779 (rxn04779_c), EC 3.5.4.-
   H2O + H+ + Cyromazine <=> NH3 + N-Cyclopropylammeline  (cytosol)
   Genes: 1423813_._3_._peg_._2489

2. rxn04780 (rxn04780_c), EC 3.5.4.-
   H2O + H+ + N-Cyclopropylammeline <=> NH3 + N-Cyclopropylammelide  (cytosol)
   Genes: 1423813_._3_._peg_._2489

3. rxn04781 (rxn04781_c), EC 3.5.4.-
   H2O + H+ + N-Cyclopropylammelide <=> Cyanuric acid + Cyclopropylamine  (cytosol)
   Genes: 1423813_._3_._peg_._2489

4. biuret amidohydrolase (rxn03849_c), EC 3.5.1.84
   H2O + Biuret <=> NH3 + Allophanate  (cytosol)
   Genes: 1423813_._3_._peg_._1890 or 1423813_._3_._peg_._2473

Genes: 1423813_._3_._peg_._2489, 1423813_._3_._peg_._1890, 1423813_._3_._peg_._2473